Terpenoid backbone biosynthesis in Escherichia coli KTE48
Subsystem of AGORA2 Escherichia coli KTE48, a genome-scale metabolic model of Escherichia coli KTE48, version 2.01. It holds 20 reactions and 16 genes.

1. 1-deoxy-D-xylulose 5-phosphate synthase, EC 4.1.3.37
   Glyceraldehyde 3-phosphate + H+ + Pyruvate => CO2 + 1-deoxy-D-xylulose 5-phosphate  (cytosol)
   Genes: 1182655.3.1288.peg

2. 1-deoxy-D-xylulose reductoisomerase, reversible, EC 1.1.1.267
   1-deoxy-D-xylulose 5-phosphate + H+ + NADPH <=> 2-C-methyl-D-erythritol 4-phosphate + NADP+  (cytosol)
   Genes: A1S5_RS18330 or WP_000811923.1

3. 2-C-methyl-D-erythritol 4-phosphate cytidylyltransferase, EC 2.7.7.60
   2-C-methyl-D-erythritol 4-phosphate + CTP + H+ => 4-(cytidine 5-diphospho)-2-C-methyl-D-erythritol + Diphosphate  (cytosol)
   Genes: A1S5_RS05380 or WP_000246138.1

4. 4-(cytidine 5-diphospho)-2-C-methyl-D-erythritol kinase, EC 2.7.1.148
   4-(cytidine 5-diphospho)-2-C-methyl-D-erythritol + ATP => 2-phospho-4-(cytidine 5-diphospho)-2-C-methyl-D-erythritol + ADP + H+  (cytosol)
   Genes: A1S5_RS12940

5. 2-C-methyl-D-erythritol 2,4-cyclodiphosphate synthase, EC 4.6.1.12
   2-phospho-4-(cytidine 5-diphospho)-2-C-methyl-D-erythritol => 2-C-methyl-D-erythritol 2,4-cyclodiphosphate + CMP  (cytosol)
   Genes: WP_001219242.1 or A1S5_RS05385

6. 2C-methyl-D-erythritol 2,4 cyclodiphosphate dehydratase, EC 1.17.7.1
   2-C-methyl-D-erythritol 2,4-cyclodiphosphate + NADH => 1-hydroxy-2-methyl-2-(E)-butenyl 4-diphosphate + H2O + NAD+  (cytosol)
   Genes: A1S5_RS06410

7. 1-hydroxy-2-methyl-2-(E)-butenyl 4-diphosphate reductase (dmpp), EC 1.17.1.2
   1-hydroxy-2-methyl-2-(E)-butenyl 4-diphosphate + H+ + NADH => Dimethylallyl diphosphate + H2O + NAD+  (cytosol)
   Genes: WP_001166395.1 or A1S5_RS19025

8. Dimethylallyl-diphosphate:aspulvinone-E dimethylallyltransferase
   Aspulvinone E + 2 Dimethylallyl diphosphate <=> Aspulvinone H + 2 Diphosphate  (cytosol)
   Genes: A1S5_RS20830

9. 4-hydroxy-3-methylbut-2-enyl diphosphate reductase (NADP), reversible, EC 1.17.1.2
   1-hydroxy-2-methyl-2-(E)-butenyl 4-diphosphate + H+ + NADPH <=> Dimethylallyl diphosphate + H2O + NADP+  (cytosol)
   Genes: WP_001166395.1 or A1S5_RS19025

10. dimethylallyl-diphosphate:leachianone-G 2-dimethylallyltransferase
   Dimethylallyl diphosphate + Leachianone G <=> Diphosphate + Sophoraflavanone G  (cytosol)
   Genes: A1S5_RS20190

11. dimethylallyl-diphosphate:naringenin 8-dimethylallyltransferase
   Dimethylallyl diphosphate + Naringenin <=> Flavaprenin + Diphosphate  (cytosol)
   Genes: A1S5_RS21400

12. 1-hydroxy-2-methyl-2-(E)-butenyl 4-diphosphate reductase (ipdp), EC 1.17.1.2
   1-hydroxy-2-methyl-2-(E)-butenyl 4-diphosphate + H+ + NADH => H2O + Isopentenyl diphosphate + NAD+  (cytosol)
   Genes: WP_001166395.1 or A1S5_RS19025

13. geranylgeranyltranstransferase, EC 2.5.1.81
   2-trans,6-trans,10-trans-geranylgeranyl diphosphate(3-) + Isopentenyl diphosphate => all-trans-Pentaprenyl diphosphate + Diphosphate  (cytosol)
   Genes: A1S5_RS02955

14. trans-pentaprenyltranstransferase, EC 2.5.1.90
   Isopentenyl diphosphate + all-trans-Pentaprenyl diphosphate => all-trans-Hexaprenyl diphosphate + Diphosphate  (cytosol)
   Genes: A1S5_RS02955

15. trans-hexaprenyltranstransferase, EC 2.5.1.30
   all-trans-Hexaprenyl diphosphate + Isopentenyl diphosphate => all-trans-Heptaprenyl diphosphate + Diphosphate  (cytosol)
   Genes: A1S5_RS02955

16. all-trans-Heptaprenyltransferase, EC 2.5.1.90
   all-trans-Heptaprenyl diphosphate + Isopentenyl diphosphate => all-trans-Octaprenyl diphosphate + Diphosphate  (cytosol)
   Genes: A1S5_RS02955

17. prenyl transferase, EC 2.5.1.30
   Farnesyl diphosphate + 4 Isopentenyl diphosphate => all-trans-Heptaprenyl diphosphate + 4 Diphosphate  (cytosol)

18. isopentenyl-diphosphateNAD(P)+ oxidoreductase, EC 1.17.1.2
   1-hydroxy-2-methyl-2-(E)-butenyl 4-diphosphate + H+ + NADPH => H2O + Isopentenyl diphosphate + NADP+  (cytosol)
   Genes: A1S5_RS19025 or WP_001166395.1

19. S-prenyl-L-cysteine:oxygen oxidoreductase
   H2O + O2 + Prenyl-L-cysteine => L-cysteine + Hydrogen peroxide + Prenal  (cytosol)
   Genes: WP_001295196.1

20. solanesyl-diphosphate:4-hydroxybenzoate nonaprenyltransferase
   4-hydroxybenzoate + all-trans-Nonaprenyl diphosphate; solanesyl diphosphate <=> Nonaprenyl-4-hydroxybenzoate + Diphosphate  (cytosol)
   Genes: A1S5_RS20830

Genes: A1S5_RS12940, A1S5_RS20830, WP_001166395.1, A1S5_RS19025, A1S5_RS18330, WP_000811923.1, 1182655.3.1288.peg, A1S5_RS02955, A1S5_RS20190, A1S5_RS06410, WP_001219242.1, A1S5_RS05385, A1S5_RS05380, WP_000246138.1, A1S5_RS21400, WP_001295196.1